One subsystem of 126 (SBRG/bigg_models), a genome-scale metabolic model of an organism or community that the file does not name: 11 reactions and 39 genes.

1. Acetate kinase, EC 2.7.2.1, 2.7.2.15
   Acetate + ATP <-> ADP + Acetyl phosphate  (cytosol)
   Genes: ECBD_0625 or ECBD_1363 or ECBD_1790

2. Phosphotransacetylase, EC 2.3.1.8
   Phosphate + Acetyl-CoA <-> Acetyl phosphate + CoA  (cytosol)
   Genes: ECBD_1362 or ECBD_1232

3. Acetyl-CoA synthetase, EC 6.2.1.1
   ATP + Acetate + CoA -> Acetyl-CoA + Diphosphate + AMP  (cytosol)
   Genes: ECBD_3963

4. Acetaldehyde dehydrogenase (acetylating), EC 1.2.1.10
   Acetaldehyde + NAD+ + CoA <-> NADH + H+ + Acetyl-CoA  (cytosol)
   Genes: ECBD_3306 or ECBD_2383

5. Pyruvate synthase
   Pyruvate + CoA + 2 flavodoxin semi oxidized <-> 2 Flavodoxin reduced + H+ + Acetyl-CoA + CO2  (cytosol)
   Genes: (ECBD_2977 and ECBD_2246) or (ECBD_0842 and ECBD_2246)

6. Alcohol dehydrogenase (ethanol), EC 1.1.1.1, 1.1.1.71
   NAD+ + Ethanol <-> Acetaldehyde + NADH + H+  (cytosol)
   Genes: ECBD_2161 or ECBD_2383 or ECBD_3301

7. D-lactate dehydrogenase, EC 1.1.1.28
   NAD+ + D-Lactate <-> Pyruvate + H+ + NADH  (cytosol)
   Genes: ECBD_1525 or ECBD_2243

8. Pyruvate formate lyase, EC 2.3.1.54
   Pyruvate + CoA -> Formate + Acetyl-CoA  (cytosol)
   Genes: (ECBD_2693 and ECBD_2692) or (ECBD_2693 and ECBD_0626) or (ECBD_4073 and ECBD_4072) or ((ECBD_2693 and ECBD_2692) and ECBD_1101)

9. Formate-hydrogen lyase
   Formate + H+ -> CO2 + H2  (cytosol)
   Genes: (ECBD_3953 and (ECBD_1208 and ECBD_1207 and hyfC and ECBD_1204 and ECBD_1203 and ECBD_1202 and ECBD_1201 and ECBD_1200 and ECBD_1199 and ECBD_1198)) or (ECBD_3953 and (ECBD_1006 and ECBD_1005 and ECBD_1004 and ECBD_1003 and ECBD_1002 and ECBD_1001)) Closed in the default model.

10. Pyruvate flavodoxin oxidoreductase, EC 1.2.7.-, 1.2.7.1
   H+ + Pyruvate + flavodoxin-oxidized + CoA -> flavodoxin-reduced + CO2 + Acetyl-CoA  (cytosol)
   Genes: (ECBD_2977 and ECBD_2246) or (ECBD_0842 and ECBD_2246)

11. Oxaloacetate decarboxylase, EC 1.1.1.38, 1.1.1.40, 4.1.1.3
   H+ + Oxaloacetate -> Pyruvate + CO2  (cytosol)
   Genes: ECBD_1789

Genes: ECBD_3306, ECBD_2383, ECBD_0625, ECBD_1363, ECBD_1790, ECBD_3963, ECBD_2161, ECBD_3301, ECBD_3953, ECBD_1208, ECBD_1207, hyfC, ECBD_1204, ECBD_1203, ECBD_1202, ECBD_1201, ECBD_1200, ECBD_1199, ECBD_1198, ECBD_1006, ECBD_1005, ECBD_1004, ECBD_1003, ECBD_1002, ECBD_1001, ECBD_1525, ECBD_2243, ECBD_1789, ECBD_2693, ECBD_2692, ECBD_0626, ECBD_4073, ECBD_4072, ECBD_1101, ECBD_2977, ECBD_2246, ECBD_0842, ECBD_1362, ECBD_1232

Subsystem: Pyruvate Metabolism